One subsystem of Path2Models BMID000000141220, a genome-scale metabolic model of Escherichia coli O81 (strain ED1a): 44 reactions and 13 genes.
The model assigns no subsystems; reactions are grouped by the KEGG pathway of their KEGG reaction, so a group may be only a fragment of its pathway. Arrows are two-way because the pipeline did not curate directions.

1. R07765, EC 1.3.1.93
   H(+) + NADH(2-) + (2E)-Octadecenoyl-[acp] <-> Octadecanoyl-[acyl-carrier protein] + NAD(+)  (intracellular)
   Genes: ECED1_1499
   KEGG R07765

2. Hexadecanoyl-[acyl-carrier protein]:malonyl-CoA C-acyltransferase(decarboxylating, oxoacyl- and enoyl-reducing), EC 1.3.1.9, 2.3.1.86
   H(+) + NADH(2-) + trans-Hexadec-2-enoyl-[acp] <-> NAD(+) + palmitoyl-[acyl-carrier protein]  (intracellular)
   Genes: ECED1_1499
   KEGG R04969

3. R07762, EC 2.3.1.179, 2.3.1.199, 2.3.1.41
   CO(2) + 3-Oxostearoyl-[acp] + holo-[acyl-carrier protein] <-> carboxyacetyl-[acyl-carrier protein] + palmitoyl-[acyl-carrier protein]  (intracellular)
   Genes: ECED1_1238 or ECED1_2787
   KEGG R07762

4. Hexadecanoyl-[acyl-carrier protein:malonyl-CoA C-acyltransferase(decarboxylating, oxoacyl- and enoyl-reducing and thioester-hydrolysing), EC 1.3.1.10, 2.3.1.85
   H(+) + trans-Hexadec-2-enoyl-[acp] + NADPH <-> NADP(+) + palmitoyl-[acyl-carrier protein]  (intracellular)
   Genes: ECED1_1499
   KEGG R04970

5. R07763, EC 1.1.1.100
   H(+) + 3-Oxostearoyl-[acp] + NADPH <-> 3-Hydroxyoctadecanoyl-[acp] + NADP(+)  (intracellular)
   Genes: ECED1_1236
   KEGG R07763

6. R07764, EC 4.2.1.134
   H2O + (2E)-Octadecenoyl-[acp] <-> 3-Hydroxyoctadecanoyl-[acp]  (intracellular)
   Genes: ECED1_0186
   KEGG R07764

7. (3R)-3-Hydroxypalmitoyl-[acyl-carrier-protein]:NADP+ oxidoreductase, EC 1.1.1.100, 2.3.1.85, 2.3.1.86
   H(+) + 3-oxopalmitoyl-[acyl-carrier protein] + NADPH <-> (3R)-3-Hydroxypalmitoyl-[acyl-carrier protein] + NADP(+)  (intracellular)
   Genes: ECED1_1236
   KEGG R04543

8. (3R)-3-Hydroxypalmitoyl-[acyl-carrier-protein] hydro-lyase, EC 2.3.1.85, 2.3.1.86, 4.2.1.59, 4.2.1.61
   H2O + trans-Hexadec-2-enoyl-[acp] <-> (3R)-3-Hydroxypalmitoyl-[acyl-carrier protein]  (intracellular)
   Genes: ECED1_0186 or ECED1_0977
   KEGG R04544

9. (3R)-3-Hydroxytetradecanoyl-[acyl-carrier-protein]:NADP+ oxidoreductase, EC 1.1.1.100, 2.3.1.85, 2.3.1.86
   H(+) + 3-Oxotetradecanoyl-[acp] + NADPH <-> (3R)-3-Hydroxytetradecanoyl-[acyl-carrier protein] + NADP(+)  (intracellular)
   Genes: ECED1_1236
   KEGG R04566

10. (3R)-3-Hydroxypalmitoyl-[acyl-carrier-protein] hydro-lyase, EC 2.3.1.85, 2.3.1.86, 4.2.1.59, 4.2.1.61
   H2O + trans-Tetradec-2-enoyl-[acp] <-> (3R)-3-Hydroxytetradecanoyl-[acyl-carrier protein]  (intracellular)
   Genes: ECED1_0186 or ECED1_0977
   KEGG R04568

11. (3R)-3-Hydroxydodecanoyl-[acyl-carrier-protein]:NADP+ oxidoreductase, EC 1.1.1.100, 2.3.1.85, 2.3.1.86
   H(+) + 3-Oxododecanoyl-[acp] + NADPH <-> (R)-3-Hydroxydodecanoyl-[acp] + NADP(+)  (intracellular)
   Genes: ECED1_1236
   KEGG R04964

12. (3R)-3-Hydroxybutanoyl-[acyl-carrier-protein] hydro-lyase, EC 2.3.1.85, 2.3.1.86, 4.2.1.58, 4.2.1.59, 4.2.1.60, 4.2.1.61
   H2O + trans-Dodec-2-enoyl-[acp] <-> (R)-3-Hydroxydodecanoyl-[acp]  (intracellular)
   Genes: ECED1_0186 or ECED1_0977
   KEGG R04965

13. (3R)-3-Hydroxydecanoyl-[acyl-carrier-protein]:NADP+ oxidoreductase, EC 1.1.1.100, 2.3.1.85, 2.3.1.86
   H(+) + 3-Oxodecanoyl-[acp] + NADPH <-> (3R)-3-Hydroxydecanoyl-[acyl-carrier protein] + NADP(+)  (intracellular)
   Genes: ECED1_1236
   KEGG R04534

14. (3R)-3-Hydroxybutanoyl-[acyl-carrier-protein] hydro-lyase, EC 2.3.1.85, 2.3.1.86, 4.2.1.58, 4.2.1.59, 4.2.1.60, 4.2.1.61
   H2O + trans-Dec-2-enoyl-[acp] <-> (3R)-3-Hydroxydecanoyl-[acyl-carrier protein]  (intracellular)
   Genes: ECED1_0186 or ECED1_0977
   KEGG R04535

15. (3R)-3-Hydroxyoctanoyl-[acyl-carrier-protein]:NADP+ oxidoreductase, EC 1.1.1.100, 2.3.1.85, 2.3.1.86
   H(+) + 3-Oxooctanoyl-[acp] + NADPH <-> (3R)-3-Hydroxyoctanoyl-[acyl-carrier protein] + NADP(+)  (intracellular)
   Genes: ECED1_1236
   KEGG R04536

16. (3R)-3-Hydroxybutanoyl-[acyl-carrier-protein] hydro-lyase, EC 2.3.1.85, 2.3.1.86, 4.2.1.58, 4.2.1.59, 4.2.1.61
   H2O + trans-Oct-2-enoyl-[acp] <-> (3R)-3-Hydroxyoctanoyl-[acyl-carrier protein]  (intracellular)
   Genes: ECED1_0186 or ECED1_0977
   KEGG R04537

17. (3R)-3-Hydroxyhexanoyl-[acyl-carrier-protein]:NADP+ oxidoreductase, EC 1.1.1.100, 2.3.1.85, 2.3.1.86
   H(+) + 3-Oxohexanoyl-[acp] + NADPH <-> (R)-3-Hydroxyhexanoyl-[acp] + NADP(+)  (intracellular)
   Genes: ECED1_1236
   KEGG R04953

18. (3R)-3-Hydroxybutanoyl-[acyl-carrier-protein] hydro-lyase, EC 2.3.1.85, 2.3.1.86, 4.2.1.58, 4.2.1.59
   H2O + trans-Hex-2-enoyl-[acp] <-> (R)-3-Hydroxyhexanoyl-[acp]  (intracellular)
   Genes: ECED1_0186 or ECED1_0977
   KEGG R04954

19. (3R)-3-Hydroxybutanoyl-[acyl-carrier protein]:NADP+ oxidoreductase, EC 1.1.1.100, 2.3.1.85, 2.3.1.86
   H(+) + acetoacetyl-[acyl-carrier protein] + NADPH <-> NADP(+) + (3R)-3-Hydroxybutanoyl-[acyl-carrier protein]  (intracellular)
   Genes: ECED1_1236
   KEGG R04533

20. (3R)-3-Hydroxybutanoyl-[acyl-carrier-protein] hydro-lyase, EC 4.2.1.58, 4.2.1.59
   H2O + But-2-enoyl-[acyl-carrier protein] <-> (3R)-3-Hydroxybutanoyl-[acyl-carrier protein]  (intracellular)
   Genes: ECED1_0186 or ECED1_0977
   KEGG R04428

21. Tetradecanoyl-[acyl-carrier protein]:malonyl-CoA C-acyltransferase(decarboxylating, oxoacyl- and enoyl-reducing and thioester-hydrolysing), EC 1.3.1.10, 2.3.1.85
   H(+) + trans-Tetradec-2-enoyl-[acp] + NADPH <-> NADP(+) + myristoyl-[acyl-carrier protein]  (intracellular)
   Genes: ECED1_1499
   KEGG R04967

22. Tetradecanoyl-[acyl-carrier protein]:malonyl-[acyl-carrier-protein] C-acyltransferase (decarboxylating), EC 2.3.1.179, 2.3.1.180, 2.3.1.41, 2.3.1.85, 2.3.1.86
   CO(2) + 3-oxopalmitoyl-[acyl-carrier protein] + holo-[acyl-carrier protein] <-> carboxyacetyl-[acyl-carrier protein] + myristoyl-[acyl-carrier protein]  (intracellular)
   Genes: ECED1_1238 or ECED1_2787
   KEGG R04968

23. Acyl-[acyl-carrier-protein]:malonyl-[acyl-carrier-protein] C-acyltransferase (decarboxylating), EC 2.3.1.179, 2.3.1.180, 2.3.1.41, 2.3.1.85, 2.3.1.86
   acetyl-[acyl-carrier protein] + carboxyacetyl-[acyl-carrier protein] <-> acetoacetyl-[acyl-carrier protein] + CO(2) + holo-[acyl-carrier protein]  (intracellular)
   Genes: ECED1_1234 or ECED1_2787 or ECED1_1238
   KEGG R04355

24. acetyl-CoA:[acyl-carrier-protein] S-acetyltransferase, EC 2.3.1.179, 2.3.1.180, 2.3.1.38, 2.3.1.41, 2.3.1.85, 2.3.1.86
   CoA + acetyl-[acyl-carrier protein] <-> acetyl-CoA(4-) + holo-[acyl-carrier protein]  (intracellular)
   Genes: ECED1_1234
   KEGG R01624

25. dodecanoyl-[acyl-carrier-protein]:malonyl-[acyl-carrier-protein] C-acyltransferase (decarboxylating), EC 2.3.1.179, 2.3.1.180, 2.3.1.41, 2.3.1.85, 2.3.1.86
   CO(2) + 3-Oxotetradecanoyl-[acp] + holo-[acyl-carrier protein] <-> carboxyacetyl-[acyl-carrier protein] + a dodecanoyl-[acp]  (intracellular)
   Genes: ECED1_1238 or ECED1_2787
   KEGG R04726

26. Dodecanoyl-[acyl-carrier protein]:malonyl-CoA C-acyltransferase(decarboxylating, oxoacyl- and enoyl-reducing), EC 1.3.1.9, 2.3.1.86
   H(+) + NADH(2-) + trans-Dodec-2-enoyl-[acp] <-> a dodecanoyl-[acp] + NAD(+)  (intracellular)
   Genes: ECED1_1499
   KEGG R04724

27. Dodecanoyl-[acyl-carrier protein]: malonyl-CoA C-acyltransferase(decarboxylating, oxoacyl- and enoyl-reducing and thioester-hydrolysing), EC 1.3.1.10, 2.3.1.85
   H(+) + trans-Dodec-2-enoyl-[acp] + NADPH <-> NADP(+) + a dodecanoyl-[acp]  (intracellular)
   Genes: ECED1_1499
   KEGG R04725

28. Dodecanoyl-[acyl-carrier-protein] hydrolase, EC 3.1.2.14, 3.1.2.21
   H2O + a dodecanoyl-[acp] <-> H(+) + laurate + holo-[acyl-carrier protein]  (intracellular)
   KEGG R04014

29. Decanoyl-[acyl-carrier protein]:malonyl-[acyl-carrier-protein] C-acyltransferase (decarboxylating), EC 2.3.1.179, 2.3.1.180, 2.3.1.41, 2.3.1.85, 2.3.1.86
   CO(2) + 3-Oxododecanoyl-[acp] + holo-[acyl-carrier protein] <-> decanoyl-[acyl-carrier protein] + carboxyacetyl-[acyl-carrier protein]  (intracellular)
   Genes: ECED1_1238 or ECED1_2787
   KEGG R04963

30. Decanoyl-[acyl-carrier protein]:malonyl-CoA C-acyltransferase(decarboxylating, oxoacyl- and enoyl-reducing), EC 1.3.1.9, 2.3.1.86
   H(+) + NADH(2-) + trans-Dec-2-enoyl-[acp] <-> decanoyl-[acyl-carrier protein] + NAD(+)  (intracellular)
   Genes: ECED1_1499
   KEGG R04961

31. Decanoyl-[acyl-carrier protein]:malonyl-CoA C-acyltransferase(decarboxylating, oxoacyl- and enoyl-reducing and thioester-hydrolysing), EC 1.3.1.10, 2.3.1.85
   H(+) + trans-Dec-2-enoyl-[acp] + NADPH <-> decanoyl-[acyl-carrier protein] + NADP(+)  (intracellular)
   Genes: ECED1_1499
   KEGG R04962

32. Octanoyl-[acyl-carrier protein]:malonyl-CoA C-acyltransferase(decarboxylating, oxoacyl- and enoyl-reducing and thioester-hydrolysing), EC 1.3.1.10, 2.3.1.85
   H(+) + trans-Oct-2-enoyl-[acp] + NADPH <-> NADP(+) + octanoyl-[acyl-carrier protein]  (intracellular)
   Genes: ECED1_1499
   KEGG R04959

33. Hexanoyl-[acyl-carrier protein]:oxoacyl- and enoyl-reducing and thioester-hydrolysing), EC 1.3.1.10, 2.3.1.85
   H(+) + trans-Hex-2-enoyl-[acp] + NADPH <-> Hexanoyl-[acp] + NADP(+)  (intracellular)
   Genes: ECED1_1499
   KEGG R04956

34. hexanoyl-[acyl-carrier protein]:malonyl-[acyl-carrier-protein] C-acyltransferase (decarboxylating), EC 2.3.1.179, 2.3.1.180, 2.3.1.41, 2.3.1.85, 2.3.1.86
   CO(2) + 3-Oxooctanoyl-[acp] + holo-[acyl-carrier protein] <-> carboxyacetyl-[acyl-carrier protein] + Hexanoyl-[acp]  (intracellular)
   Genes: ECED1_1238 or ECED1_2787
   KEGG R04957

35. Hexanoyl-[acyl-carrier protein]:malonyl-CoA C-acyltransferase(decarboxylating, oxoacyl- and enoyl-reducing), EC 1.3.1.9, 2.3.1.86
   H(+) + NADH(2-) + trans-Hex-2-enoyl-[acp] <-> Hexanoyl-[acp] + NAD(+)  (intracellular)
   Genes: ECED1_1499
   KEGG R04955

36. Tetradecanoyl-[acyl-carrier protein]:malonyl-CoA C-acyltransferase(decarboxylating, oxoacyl- and enoyl-reducing), EC 1.3.1.9, 2.3.1.86
   H(+) + NADH(2-) + trans-Tetradec-2-enoyl-[acp] <-> myristoyl-[acyl-carrier protein] + NAD(+)  (intracellular)
   Genes: ECED1_1499
   KEGG R04966

37. Octanoyl-[acyl-carrier protein]:malonyl-CoA C-acyltransferase(decarboxylating, oxoacyl- and enoyl-reducing), EC 1.3.1.9, 2.3.1.86
   H(+) + NADH(2-) + trans-Oct-2-enoyl-[acp] <-> NAD(+) + octanoyl-[acyl-carrier protein]  (intracellular)
   Genes: ECED1_1499
   KEGG R04958

38. Butyryl-[acyl-carrier protein]:malonyl-CoA C-acyltransferase(decarboxylating, oxoacyl- and enoyl-reducing), EC 1.3.1.9, 2.3.1.86
   H(+) + NADH(2-) + But-2-enoyl-[acyl-carrier protein] <-> Butyryl-[acp] + NAD(+)  (intracellular)
   Genes: ECED1_1499
   KEGG R04429

39. butyryl-[acyl-carrier protein]:malonyl-[acyl-carrier-protein] C-acyltransferase (decarboxylating), EC 2.3.1.179, 2.3.1.180, 2.3.1.41, 2.3.1.85, 2.3.1.86
   CO(2) + 3-Oxohexanoyl-[acp] + holo-[acyl-carrier protein] <-> carboxyacetyl-[acyl-carrier protein] + Butyryl-[acp]  (intracellular)
   Genes: ECED1_1238 or ECED1_2787
   KEGG R04952

40. Butyryl-[acyl-carrier protein]:malonyl-CoA C-acyltransferase(decarboxylating, oxoacyl- and enoyl-reducing and thioester-hydrolysing), EC 1.3.1.10
   H(+) + But-2-enoyl-[acyl-carrier protein] + NADPH <-> Butyryl-[acp] + NADP(+)  (intracellular)
   Genes: ECED1_1499
   KEGG R04430

41. Octanoyl-[acyl-carrier protein]:malonyl-[acyl-carrier-protein] C-acyltransferase (decarboxylating), EC 2.3.1.179, 2.3.1.180, 2.3.1.41, 2.3.1.85, 2.3.1.86
   CO(2) + 3-Oxodecanoyl-[acp] + holo-[acyl-carrier protein] <-> carboxyacetyl-[acyl-carrier protein] + octanoyl-[acyl-carrier protein]  (intracellular)
   Genes: ECED1_1238 or ECED1_2787
   KEGG R04960

42. Malonyl-CoA:[acyl-carrier-protein] S-malonyltransferase, EC 2.3.1.0, 2.3.1.39, 2.3.1.85, 2.3.1.86
   CoA + carboxyacetyl-[acyl-carrier protein] <-> malonyl-CoA(5-) + holo-[acyl-carrier protein]  (intracellular)
   Genes: ECED1_1235
   KEGG R01626

43. Acetyl-CoA:carbon-dioxide ligase (ADP-forming), EC 6.4.1.2
   H(+) + malonyl-CoA(5-) + ADP + phosphate <-> acetyl-CoA(4-) + ATP + bicarbonate  (intracellular)
   Genes: ECED1_0191 or ECED1_2780 or ECED1_3906 or ECED1_3907
   KEGG R00742

44. Palmitate:CoA ligase (AMP-forming), EC 6.2.1.12, 6.2.1.3
   diphosphate(3-) + AMP + palmitoyl-CoA <-> palmitate + CoA + ATP  (intracellular)
   Genes: ECED1_2008
   KEGG R01280

Subsystem: Fatty acid biosynthesis